KBase model GCF_000237065.1: Phenylalanine metabolism
Organism: Pseudomonas ogarae
9 reactions and 20 genes.
The model file names no subsystems; reactions are grouped by the subsystem or pathway that their identifiers have in BiGG, VMH, KEGG or MetaCyc, so a group may be only a fragment of its pathway.

reaction | equation | compartment | EC | gene rule | PMID
rxn01843_c0: 2-phenylacetamide amidohydrolase | H2O + H+ + 2-Phenylacetamide <=> NH3 + PACT | cytosol | 3.5.1.4 | PSF113_RS40750 and PSF113_RS35550 and PSF113_RS57725 | -
rxn02416_c0: 3-(2-hydroxyphenyl)propanoate,NADH2:oxygen oxidoreductase(3-hydroxylating) | NADH + O2 + H+ + Melilotate => H2O + NAD + 2,3-Dihydroxyphenylpropanoate | cytosol | 1.14.13.4 | PSF113_RS43015 and PSF113_RS47945 and PSF113_RS40960 | -
rxn01315_c0: L-Phenylalanine,tetrahydrobiopterin:oxygen oxidoreductase (4-hydroxylating) | O2 + L-Phenylalanine + Tetrahydrobiopterin => H2O + L-Tyrosine + Dihydrobiopterin | cytosol | 1.14.16.1 | PSF113_RS38080 | -
rxn04750_c0: (S)-3-hydroxyacyl-CoA:NAD+ oxidoreductase | NAD + 4 H+ + (3S)-3-Hydroxyadipyl-CoA <=> NADH + 3-Oxoadipyl-CoA | cytosol | 1.1.1.157, 1.1.1.35 | PSF113_RS37405 and PSF113_RS50625 and PSF113_RS51245 and PSF113_RS31730 and PSF113_RS58100 and PSF113_RS47655 | -
rxn04602_c0: (2E)-3-(3-hydroxyphenyl)prop-2-enoate,NADH:oxygen oxidoreductase (2-hydroxylating) | NADH + O2 + H+ + 3-Coumaric acid => H2O + NAD + 2,3-dihydroxicinnamic acid | cytosol | 1.14.13.127 | PSF113_RS47945 and PSF113_RS43015 and PSF113_RS40960 | -
rxn01893_c0: 2-oxopent-4-enoate hydratase | H2O + Oxopent-4-enoate => 4-Hydroxy-2-oxovalerate | cytosol | 4.2.1.80 | PSF113_RS43020 | -
rxn04601_c0: 3-(3-hydroxyphenyl)propanoate,NADH:oxygen oxidoreductase (2-hydroxylating) | NADH + O2 + H+ + Dihydro-3-coumaric acid => H2O + NAD + 2,3-Dihydroxyphenylpropanoate | cytosol | 1.14.13.127 | PSF113_RS43015 and PSF113_RS47945 and PSF113_RS40960 | -
rxn00493_c0: L-Phenylalanine:2-oxoglutarate aminotransferase | 2-Oxoglutarate + L-Phenylalanine <=> L-Glutamate + Phenylpyruvate | cytosol | 2.6.1.1, 2.6.1.5, 2.6.1.57 | PSF113_RS39895 or (PSF113_RS35160 and PSF113_RS38630) or PSF113_RS39895 | -
rxn00999_c0: Phenylpyruvate:oxygen oxidoreductase (hydroxylating,decarboxylating) | O2 + Phenylpyruvate => CO2 + 2-Hydroxyphenylacetate | cytosol | 1.13.11.27 | PSF113_RS56280 and PSF113_RS40665 and PSF113_RS42150 | -

Genes: PSF113_RS40750, PSF113_RS35550, PSF113_RS57725, PSF113_RS43015, PSF113_RS47945, PSF113_RS40960, PSF113_RS56280, PSF113_RS40665, PSF113_RS42150, PSF113_RS38080, PSF113_RS37405, PSF113_RS50625, PSF113_RS51245, PSF113_RS31730, PSF113_RS58100, PSF113_RS47655, PSF113_RS43020, PSF113_RS39895, PSF113_RS35160, PSF113_RS38630